Path2Models BMID000000140655: Lysine biosynthesis
Organism: Synechococcus sp. (strain CC9311)
14 reactions and 20 genes.
The model assigns no subsystems; reactions are grouped by the KEGG pathway of their KEGG reaction, so a group may be only a fragment of its pathway. Arrows are two-way because the pipeline did not curate directions.

1. ATP:L-aspartate 4-phosphotransferase (MNXR861_i), EC 2.7.2.4
   ATP + L-aspartate(1-) <-> 4-phosphonato-L-aspartic acid(2-) + ADP  (intracellular)
   Genes: sync_0075 or MetaCyc_GIVP_75_MONOMER

2. L-Aspartate-4-semialdehyde:NADP+ oxidoreductase (phosphorylating) (MNXR832_i), EC 1.2.1.11
   H(+) + 4-phosphonato-L-aspartic acid(2-) + NADPH <-> L-aspartate 4-semialdehyde + NADP(+) + phosphate  (intracellular)
   Genes: sync_0067 or MetaCyc_GIVP_67_MONOMER

3. L-Homoserine:NAD+ oxidoreductase (MNXR3044_i), EC 1.1.1.3
   H(+) + NADH(2-) + L-aspartate 4-semialdehyde <-> L-homoserine zwitterion + NAD(+)  (intracellular)
   Genes: sync_0941

4. L-homoserine:NADP+ oxidoreductase (MNXR3045_i), EC 1.1.1.3
   H(+) + L-aspartate 4-semialdehyde + NADPH <-> L-homoserine zwitterion + NADP(+)  (intracellular)
   Genes: sync_0941 or MetaCyc_GIVP_941_MONOMER

5. 2,3,4,5-Tetrahydrodipicolinate:NADP+ oxidoreductase (MNXR1556_i), EC 1.3.1.26
   H(+) + NADPH + (S)-2,3-dihydrodipicolinate <-> (S)-2,3,4,5-tetrahydrodipicolinate(2-) + NADP(+)  (intracellular)
   Genes: sync_1221

6. LL-2,6-diaminoheptanedioate:2-oxoglutarate aminotransferase (MNXR33992_i), EC 2.6.1.83
   H(+) + H2O + (S)-2,3,4,5-tetrahydrodipicolinate(2-) + L-glutamate <-> 2-oxoglutarate + (2S,6S)-2,6-diaminopimelic acid dizwitterion  (intracellular)
   Genes: sync_0372 or MetaCyc_GIVP_372_MONOMER

7. LL-2,6-Diaminoheptanedioate 2-epimerase (MNXR1432_i), EC 5.1.1.7
   (2S,6S)-2,6-diaminopimelic acid dizwitterion <-> meso-2,6-diaminopimelic acid dizwitterion  (intracellular)
   Genes: sync_1368 or MetaCyc_GIVP_1368_MONOMER

8. meso-2,6-diaminoheptanedioate carboxy-lyase (L-lysine-forming) (MNXR1430_i), EC 4.1.1.20
   H(+) + meso-2,6-diaminopimelic acid dizwitterion <-> CO(2) + L-lysinium(1+)  (intracellular)
   Genes: sync_1029 or MetaCyc_GIVP_1029_MONOMER

9. UDP-N-acetylmuramoyl-L-alanyl-D-glutamate:(L)-meso-2,6-diaminoheptanedioate gamma-ligase (ADP-forming) (MNXR5186_i), EC 6.3.2.13
   H(+) + UDP-N-acetylmuramoyl-L-alanyl-D-gamma-glutamyl-meso-2,6-diaminoheptanedioate(4-) + ADP + phosphate <-> ATP + meso-2,6-diaminopimelic acid dizwitterion + UDP-N-acetylmuramoyl-L-alanyl-D-glutamate(4-)  (intracellular)
   Genes: sync_0632 or MetaCyc_GIVP_632_MONOMER

10. N-Succinyl-L-2,6-diaminoheptanedioate:2-oxoglutarate amino-transferase (MNXR32377_i), EC 2.6.1.17
   L-2-succinylamino-6-oxoheptanedioate(3-) + L-glutamate <-> N-(3-carboxylatopropionyl)-LL-2,6-diaminopimelate(2-) + 2-oxoglutarate  (intracellular)
   Genes: MetaCyc_GIVP_2108_MONOMER

11. 2,3,4,5-Tetrahydrodipicolinate:NAD+ oxidoreductase (MNXR15595_i), EC 1.3.1.26
   H(+) + NADH(2-) + (S)-2,3-dihydrodipicolinate <-> (S)-2,3,4,5-tetrahydrodipicolinate(2-) + NAD(+)  (intracellular)
   Genes: sync_1221

12. R04336 (MNXR15641_i), EC 3.5.99.-
   H(+) + H2O + (S)-2,3,4,5-tetrahydrodipicolinate(2-) <-> (S)-2-amino-6-oxopimelate  (intracellular)

13. L-aspartate-4-semialdehyde hydro-lyase [adding pyruvate and cyclizing; (2S,4S)-4-hydroxy-2,3,4,5-tetrahydrodipicolinate-forming] (MNXR61396_i), EC 4.3.3.-, 4.3.3.7
   pyruvate + L-aspartate 4-semialdehyde <-> H(+) + H2O + (4S)-4-hydroxy-2,3,4,5-tetrahydro-(2S)-dipicolinate  (intracellular)
   Genes: sync_0068 or MetaCyc_GIVP_68_MONOMER

14. UDP-N-acetylmuramoyl-L-alanyl-D-glutamyl-meso-2,6-diaminoheptanedioate:D-alanyl-D-alanine ligase(ADP-forming) (MNXR5251_i), EC 6.3.2.10, 6.3.2.15
   H(+) + UDP-N-acetylmuramoyl-L-alanyl-D-glutamyl-6-carboxy-L-lysyl-D-alanyl-D-alanine + ADP + phosphate <-> UDP-N-acetylmuramoyl-L-alanyl-D-gamma-glutamyl-meso-2,6-diaminoheptanedioate(4-) + ATP + D-alanyl-D-alanine  (intracellular)
   Genes: sync_1531 or MetaCyc_GIVP_1531_MONOMER